YL27 (AGStecher/OMM12-Resource): C4 photosynthetic carbon assimilation cycle, PEPCK type
Organism: an organism or community that the file does not name
14 reactions and 11 genes.

1. carbonate hydro-lyase (carbon-dioxide-forming), EC 4.2.1.1
   H+ + H2CO3 <-> CO2 + H2O  (cytosol)
   Genes: QQR08468_1 and QQR08469_1 and QQR08480_1 and QQR08481_1

2. (S)-Malate:NADP+ oxidoreductase(oxaloacetate-decarboxylating), EC 1.1.1.40
   NADP + L-Malate -> CO2 + Pyruvate + NADPH  (cytosol)
   Genes: QQR08010_1

3. ATP:pyruvate,phosphate phosphotransferase, EC 2.7.9.1
   Pyruvate + ATP + Phosphate -> 2 H+ + AMP + PPi + Phosphoenolpyruvate  (cytosol)
   Genes: QQR09258_1

4. ATP:oxaloacetate carboxy-lyase (transphosphorylating;phosphoenolpyruvate-forming), EC 4.1.1.49
   ATP + Oxaloacetate <-> CO2 + ADP + Phosphoenolpyruvate  (cytosol)
   Genes: QQR08095_1

5. phosphate:oxaloacetate carboxy-lyase (adding phosphate;phosphoenolpyruvate-forming), EC 4.1.1.31
   CO2 + H2O + Phosphoenolpyruvate -> H+ + Phosphate + Oxaloacetate  (cytosol)

6. oxaloacetate carboxy-lyase (pyruvate-forming), EC 1.1.1.40
   H+ + Oxaloacetate -> CO2 + Pyruvate  (cytosol)
   Genes: (QQR09983_1 and QQR10397_1) or QQR08010_1

7. L-Alanine:2-oxoglutarate aminotransferase, EC 2.6.1.2
   2-Oxoglutarate + L-Alanine <-> Pyruvate + L-Glutamate  (cytosol)
   Genes: QQR10070_1

8. L-Aspartate:2-oxoglutarate aminotransferase, EC 2.6.1.1
   2-Oxoglutarate + L-Aspartate <-> L-Glutamate + Oxaloacetate  (cytosol)
   Genes: QQR10313_1

9. L-Phenylalanine:2-oxoglutarate aminotransferase, EC 2.6.1.1, 2.6.1.57, 2.6.1.27
   2-Oxoglutarate + L-Phenylalanine <-> L-Glutamate + Phenylpyruvate  (cytosol)
   Genes: QQR10070_1 or QQR10313_1

10. L-Tyrosine:2-oxoglutarate aminotransferase, EC 2.6.1.1
   2-Oxoglutarate + L-Tyrosine <-> L-Glutamate + p-hydroxyphenylpyruvate  (cytosol)
   Genes: QQR10070_1 or QQR10313_1

11. L-Cysteine:2-oxoglutarate aminotransferase, EC 2.6.1.1
   2-Oxoglutarate + L-Cysteine <-> L-Glutamate + Mercaptopyruvate  (cytosol)
   Genes: QQR10313_1

12. L-Cysteate:2-oxoglutarate aminotransferase, EC 2.6.1.1
   2-Oxoglutarate + L-Cysteate <-> L-Glutamate + 3-Sulfopyruvate  (cytosol)
   Genes: QQR10313_1

13. 3-Sulfino-L-alanine:2-oxoglutarate aminotransferase, EC 2.6.1.1
   2-Oxoglutarate + 3-Sulfinoalanine <-> L-Glutamate + 3-Sulfinopyruvate  (cytosol)
   Genes: QQR10313_1

14. L-erythro-4-Hydroxyglutamate:2-oxoglutarate aminotransferase, EC 2.6.1.1
   2-Oxoglutarate + (2S,4R)-2-amino-4-hydroxypentanedioate <-> L-Glutamate + (2R)-2-hydroxy-4-oxopentanedioate  (cytosol)
   Genes: QQR10313_1